# Biosynthesis of nucleotide sugars - Sideroxyarcus emersonii
KEGG pathway seme01250
Organism: Sideroxyarcus emersonii (Prokaryotes > Bacteria > Betaproteobacteria > Sideroxyarcus)
The steps and any description are KEGG's general ones. This genome's genes are matched to them by orthology.
Class: Pathway map

[UDP-MurNAc biosynthesis, Fru-6P => UDP-MurNAc (module M00995, complete in this genome)]
1. D-Fructose 6-phosphate => D-Glucosamine 6-phosphate. L-Glutamine + D-Fructose 6-phosphate <=> L-Glutamate + D-Glucosamine 6-phosphate (R00768, EC 2.6.1.16). Catalysed by glutamine---fructose-6-phosphate transaminase (isomerizing): MIZ01_2713.
2. D-Glucosamine 6-phosphate => alpha-D-Glucosamine 1-phosphate. alpha-D-Glucosamine 1-phosphate <=> D-Glucosamine 6-phosphate (R02060, EC 5.4.2.10). Catalysed by phosphoglucosamine mutase: MIZ01_0993.
3. alpha-D-Glucosamine 1-phosphate => N-Acetyl-alpha-D-glucosamine 1-phosphate. Acetyl-CoA + alpha-D-Glucosamine 1-phosphate <=> CoA + N-Acetyl-alpha-D-glucosamine 1-phosphate (R05332, EC 2.3.1.157). Catalysed by bifunctional UDP-N-acetylglucosamine pyrophosphorylase / glucosamine-1-phosphate N-acetyltransferase: MIZ01_2714.
4. N-Acetyl-alpha-D-glucosamine 1-phosphate => UDP-N-acetyl-alpha-D-glucosamine. UTP + N-Acetyl-alpha-D-glucosamine 1-phosphate <=> Diphosphate + UDP-N-acetyl-alpha-D-glucosamine (R00416, EC 2.7.7.23). Catalysed by bifunctional UDP-N-acetylglucosamine pyrophosphorylase / glucosamine-1-phosphate N-acetyltransferase: MIZ01_2714.
5. UDP-N-acetyl-alpha-D-glucosamine => UDP-N-acetyl-3-(1-carboxyvinyl)-D-glucosamine. Phosphoenolpyruvate + UDP-N-acetyl-alpha-D-glucosamine <=> UDP-N-acetyl-3-(1-carboxyvinyl)-D-glucosamine + Orthophosphate (R00660, EC 2.5.1.7). Catalysed by UDP-N-acetylglucosamine 1-carboxyvinyltransferase: MIZ01_0630.
6. UDP-N-acetyl-3-(1-carboxyvinyl)-D-glucosamine => UDP-N-acetylmuramate. UDP-N-acetylmuramate + NAD+ <=> UDP-N-acetyl-3-(1-carboxyvinyl)-D-glucosamine + NADH + H+ (R03191, EC 1.3.1.98). Catalysed by UDP-N-acetylmuramate dehydrogenase: MIZ01_2485. Alternatively: UDP-N-acetylmuramate + NADP+ <=> UDP-N-acetyl-3-(1-carboxyvinyl)-D-glucosamine + NADPH + H+ (R03192, EC 1.3.1.98). Catalysed by UDP-N-acetylmuramate dehydrogenase: MIZ01_2485.

[ADP-LDmanHep biosynthesis, sedoheptulose-7P => ADP-LDmanHep (module M00064, complete in this genome)]
1. Sedoheptulose 7-phosphate <=> D-glycero-beta-D-manno-Heptose 7-phosphate (R05645, EC 5.3.1.28). Catalysed by D-sedoheptulose 7-phosphate isomerase: MIZ01_2702.
2. D-glycero-beta-D-manno-Heptose 7-phosphate => D-glycero-beta-D-manno-Heptose 1,7-bisphosphate. ATP + D-glycero-beta-D-manno-Heptose 7-phosphate <=> ADP + D-glycero-beta-D-manno-Heptose 1,7-bisphosphate (R05646, EC 2.7.1.167). Catalysed by D-glycero-beta-D-manno-heptose-7-phosphate kinase: MIZ01_1805.
3. D-glycero-beta-D-manno-Heptose 1,7-bisphosphate => D-glycero-beta-D-manno-Heptose 1-phosphate. D-glycero-beta-D-manno-Heptose 1,7-bisphosphate + H2O <=> D-glycero-beta-D-manno-Heptose 1-phosphate + Orthophosphate (R05647, EC 3.1.3.82). Catalysed by D-glycero-D-manno-heptose 1,7-bisphosphate phosphatase: MIZ01_0372.
4. D-glycero-beta-D-manno-Heptose 1-phosphate => ADP-D-glycero-beta-D-manno-heptose. ATP + D-glycero-beta-D-manno-Heptose 1-phosphate <=> Diphosphate + ADP-D-glycero-beta-D-manno-heptose (R05644, EC 2.7.7.70). Catalysed by D-glycero-beta-D-manno-heptose 1-phosphate adenylyltransferase: MIZ01_2704.
5. ADP-D-glycero-beta-D-manno-heptose <=> ADP-L-glycero-beta-D-manno-heptose (R05176, EC 5.1.3.20). Catalysed by ADP-L-glycero-D-manno-heptose 6-epimerase: MIZ01_1804.

[CMP-KDO biosynthesis, ribulose-5P => CMP-KDO (module M00063, complete in this genome)]
1. D-Ribulose 5-phosphate => D-Arabinose 5-phosphate. D-Arabinose 5-phosphate <=> D-Ribulose 5-phosphate (R01530, EC 5.3.1.13). Catalysed by arabinose-5-phosphate isomerase: MIZ01_0339.
2. D-Arabinose 5-phosphate => 3-Deoxy-D-manno-octulosonate 8-phosphate. 3-Deoxy-D-manno-octulosonate 8-phosphate + Orthophosphate <=> Phosphoenolpyruvate + D-Arabinose 5-phosphate + H2O (R03254, EC 2.5.1.55). Catalysed by 2-dehydro-3-deoxyphosphooctonate aldolase (KDO 8-P synthase): MIZ01_1117.
3. 3-Deoxy-D-manno-octulosonate 8-phosphate => 3-Deoxy-D-manno-octulosonate. 3-Deoxy-D-manno-octulosonate 8-phosphate + H2O <=> 3-Deoxy-D-manno-octulosonate + Orthophosphate (R03350, EC 3.1.3.45). Catalysed by 3-deoxy-D-manno-octulosonate 8-phosphate phosphatase (KDO 8-P phosphatase): MIZ01_0338.
4. 3-Deoxy-D-manno-octulosonate => CMP-3-deoxy-D-manno-octulosonate. CTP + 3-Deoxy-D-manno-octulosonate <=> Diphosphate + CMP-3-deoxy-D-manno-octulosonate (R03351, EC 2.7.7.38). Catalysed by 3-deoxy-manno-octulosonate cytidylyltransferase (CMP-KDO synthetase): MIZ01_1152.

[dTDP-L-Rha biosynthesis, Glc-1P => dTDP-L-Rha (module M00793, complete in this genome)]
1. D-Glucose 1-phosphate => dTDP-glucose. dTTP + D-Glucose 1-phosphate <=> Diphosphate + dTDP-glucose (R02328, EC 2.7.7.24). Catalysed by glucose-1-phosphate thymidylyltransferase: MIZ01_2648.
2. dTDP-glucose => dTDP-4-oxo-6-deoxy-D-glucose. dTDP-glucose <=> dTDP-4-oxo-6-deoxy-D-glucose + H2O (R06513, EC 4.2.1.46). Catalysed by dTDP-glucose 4,6-dehydratase: MIZ01_0503, MIZ01_2646.
3. dTDP-4-oxo-6-deoxy-D-glucose <=> dTDP-4-dehydro-beta-L-rhamnose (R06514, EC 5.1.3.13). Catalysed by dTDP-4-dehydrorhamnose 3,5-epimerase: MIZ01_2625, MIZ01_2649.
4. dTDP-4-dehydro-beta-L-rhamnose => dTDP-L-rhamnose. dTDP-L-rhamnose + NADP+ <=> dTDP-4-dehydro-beta-L-rhamnose + NADPH + H+ (R02777, EC 1.1.1.133). Catalysed by dTDP-4-dehydrorhamnose reductase: MIZ01_0500, MIZ01_2650.

[UDP-MurNAc biosynthesis, anhMurNAc => UDP-MurNAc (module M00996, complete in this genome)]
1. 1,6-Anhydro-N-acetyl-beta-muramate => N-Acetylmuramic acid 6-phosphate. ATP + 1,6-Anhydro-N-acetyl-beta-muramate + H2O <=> ADP + N-Acetylmuramic acid 6-phosphate (R12755, EC 2.7.1.170). Catalysed by anhydro-N-acetylmuramic acid kinase: MIZ01_2182.
2. N-Acetylmuramic acid 6-phosphate => N-Acetylmuramate. N-Acetylmuramic acid 6-phosphate + H2O <=> N-Acetylmuramate + Orthophosphate (R11785, EC 3.1.3.105). Catalysed by N-acetyl-D-muramate 6-phosphate phosphatase: MIZ01_1820.
3. N-Acetylmuramate => N-Acetylmuramic acid alpha-1-phosphate. N-Acetylmuramate + ATP <=> N-Acetylmuramic acid alpha-1-phosphate + ADP (R11024, EC 2.7.1.221). Catalysed by N-acetylmuramate 1-kinase: MIZ01_0045.
4. N-Acetylmuramic acid alpha-1-phosphate => UDP-N-acetylmuramate. N-Acetylmuramic acid alpha-1-phosphate + UTP <=> UDP-N-acetylmuramate + Diphosphate (R11025, EC 2.7.7.99). Catalysed by N-acetyl-alpha-D-muramate 1-phosphate uridylyltransferase: MIZ01_0046.

[UDP-Glc biosynthesis, Glc => UDP-Glc (module M00549, complete in this genome)]
1. alpha-D-Glucose => alpha-D-Glucose 6-phosphate. ATP + alpha-D-Glucose <=> ADP + alpha-D-Glucose 6-phosphate (R01786, EC 2.7.1.2). Catalysed by glucokinase: MIZ01_0923.
2. alpha-D-Glucose 6-phosphate => D-Glucose 1-phosphate. D-Glucose 1-phosphate <=> alpha-D-Glucose 6-phosphate (R00959, EC 5.4.2.2). Catalysed by phosphoglucomutase: MIZ01_1120; phosphomannomutase / phosphoglucomutase: MIZ01_1855.
3. D-Glucose 1-phosphate => UDP-glucose. UTP + D-Glucose 1-phosphate <=> Diphosphate + UDP-glucose (R00289, EC 2.7.7.9). Catalysed by UTP--glucose-1-phosphate uridylyltransferase: MIZ01_1684.

[GDP-Man biosynthesis, Fru-6P => GDP-Man (module M01000, complete in this genome)]
1. D-Fructose 6-phosphate <=> D-Mannose 6-phosphate. D-Mannose 6-phosphate <=> D-Fructose 6-phosphate (R00772, EC 5.3.1.8). Catalysed by mannose-1-phosphate guanylyltransferase / mannose-6-phosphate isomerase: MIZ01_2630.
2. D-Mannose 6-phosphate <=> D-Mannose 1-phosphate (R01818, EC 5.4.2.8). Catalysed by phosphomannomutase / phosphoglucomutase: MIZ01_1855.
3. D-Mannose 1-phosphate => GDP-mannose. GTP + D-Mannose 1-phosphate <=> Diphosphate + GDP-mannose (R00885, EC 2.7.7.13). Catalysed by mannose-1-phosphate guanylyltransferase / mannose-6-phosphate isomerase: MIZ01_2630.

[CDP-Tyv biosynthesis, Glc-1P => CDP-Par => CDP-Tyv (module M01029, partly present)]
1. D-Glucose 1-phosphate => CDP-glucose. CTP + D-Glucose 1-phosphate <=> Diphosphate + CDP-glucose (R00956, EC 2.7.7.33). Catalysed by glucose-1-phosphate cytidylyltransferase: MIZ01_2628.
2. CDP-glucose => CDP-4-dehydro-6-deoxy-D-glucose. CDP-glucose <=> CDP-4-dehydro-6-deoxy-D-glucose + H2O (R02426, EC 4.2.1.45). Catalysed by CDP-glucose 4,6-dehydratase: MIZ01_2627.
3. CDP-4-dehydro-6-deoxy-D-glucose => CDP-4-dehydro-3,6-dideoxy-D-glucose. CDP-4-dehydro-3,6-dideoxy-D-glucose + NAD+ + H2O <=> CDP-4-dehydro-6-deoxy-D-glucose + NADH + H+ (R03391, EC 1.17.1.1). Catalysed by CDP-4-dehydro-6-deoxyglucose reductase, E3: MIZ01_1793; CDP-4-dehydro-6-deoxyglucose reductase, E1: MIZ01_2626. Alternatively: CDP-4-dehydro-3,6-dideoxy-D-glucose + NADP+ + H2O <=> CDP-4-dehydro-6-deoxy-D-glucose + NADPH + H+ (R03392, EC 1.17.1.1). Catalysed by CDP-4-dehydro-6-deoxyglucose reductase, E3: MIZ01_1793; CDP-4-dehydro-6-deoxyglucose reductase, E1: MIZ01_2626.
4. CDP-4-dehydro-3,6-dideoxy-D-glucose => CDP-3,6-dideoxy-D-glucose. Reaction R04265. No gene is listed for this step.
5. CDP-3,6-dideoxy-D-glucose => CDP-3,6-dideoxy-D-mannose. Reaction R04266. No gene is listed for this step.

[GDP-DDmanHep biosynthesis, sedoheptulose-7P => GDP-DDmanHep (module M01028, partly present)]
1. Sedoheptulose 7-phosphate <=> D-glycero-alpha-D-manno-Heptose 7-phosphate (R09769, EC 5.3.1.28). Catalysed by D-sedoheptulose 7-phosphate isomerase: MIZ01_2702.
2. D-glycero-alpha-D-manno-Heptose 7-phosphate => D-glycero-alpha-D-manno-Heptose 1,7-bisphosphate. Reaction R09770. No gene is listed for this step.
3. D-glycero-alpha-D-manno-Heptose 1,7-bisphosphate => D-glycero-alpha-D-manno-Heptose 1-phosphate. D-glycero-alpha-D-manno-Heptose 1,7-bisphosphate + H2O <=> D-glycero-alpha-D-manno-Heptose 1-phosphate + Orthophosphate (R09771, EC 3.1.3.83). Catalysed by D-glycero-D-manno-heptose 1,7-bisphosphate phosphatase: MIZ01_0372.
4. D-glycero-alpha-D-manno-Heptose 1-phosphate => GDP-D-glycero-alpha-D-manno-heptose. Reaction R09772. No gene is listed for this step.

[Further reactions]
GDP-mannose => GDP-4-dehydro-6-deoxy-D-mannose. GDP-mannose <=> GDP-4-dehydro-6-deoxy-D-mannose + H2O (R00888, EC 4.2.1.47). Catalysed by GDPmannose 4,6-dehydratase: MIZ01_2614, MIZ01_2629, MIZ01_2637.
UDP-glucose => UDP-glucuronate. UDP-glucose + H2O + 2 NAD+ <=> UDP-glucuronate + 2 NADH + 2 H+ (R00286, EC 1.1.1.22). Catalysed by UDPglucose 6-dehydrogenase: MIZ01_1166.
UDP-N-acetyl-alpha-D-glucosamine <=> UDP-N-acetyl-D-mannosamine (R00420, EC 5.1.3.14). Catalysed by UDP-N-acetylglucosamine 2-epimerase (non-hydrolysing): MIZ01_0911.
D-Glucose 1-phosphate => ADP-glucose. ATP + D-Glucose 1-phosphate <=> Diphosphate + ADP-glucose (R00948, EC 2.7.7.27). Catalysed by glucose-1-phosphate adenylyltransferase: MIZ01_1576.
alpha-D-Glucose 6-phosphate <=> D-Fructose 6-phosphate (R13199, EC 5.3.1.9). Catalysed by glucose-6-phosphate isomerase: MIZ01_1578.
N-Acetyl-D-glucosamine => N-Acetyl-alpha-D-glucosamine 1-phosphate. N-Acetyl-D-glucosamine + ATP <=> N-Acetyl-alpha-D-glucosamine 1-phosphate + ADP (R08968, EC 2.7.1.162, 2.7.1.-). Catalysed by N-acetylmuramate 1-kinase: MIZ01_0045.
D-Fructose => D-Fructose 6-phosphate. ATP + D-Fructose <=> ADP + D-Fructose 6-phosphate (R00760, EC 2.7.1.4). Catalysed by fructokinase: MIZ01_1549.

[Modules complete in this genome]
CMP-KDO biosynthesis, ribulose-5P => CMP-KDO (M00063)
ADP-LDmanHep biosynthesis, sedoheptulose-7P => ADP-LDmanHep (M00064)
UDP-Glc biosynthesis, Glc => UDP-Glc (M00549)
dTDP-L-Rha biosynthesis, Glc-1P => dTDP-L-Rha (M00793)
UDP-GlcNAc biosynthesis, prokaryotes, Fru-6P => UDP-GlcNAc (M00909)
UDP-MurNAc biosynthesis, Fru-6P => UDP-MurNAc (M00995)
UDP-MurNAc biosynthesis, anhMurNAc => UDP-MurNAc (M00996)
GDP-Man biosynthesis, Fru-6P => GDP-Man (M01000)
